De Novo Triacylglycerol Biosynthesis TG(14:0/20:5(5Z,8Z,11Z,14Z,17Z)/20:5(5Z,8Z,11Z,14Z,17Z)) (SMP0016866, PW017741)

Organism: Homo sapiens
Category: Metabolite Pathway / Metabolic

Summary
A triglyceride (TG, triacylglycerol, TAG, or triacylglyceride) is an ester derived from glycerol and three fatty acids. Triglycerides are the main constituents of body fat in humans and other animals, as well as vegetable fat. They are also present in the blood to enable the bidirectional transference of adipose fat and blood glucose from the liver, and are a major component of human skin oils. (Wikipedia) De novo biosynthesis of triglycerides is also known as the phosphatidic acid pathway, and it is mainly associated with the liver and adipose tissue. All membrane-localized enzymes are coloured dark green in the image. First, dihydroxyacetone phosphate (or glycerone phosphate) from glycolysis is used by the cytosolic enzyme glycerol-3-phosphate dehydrogenase [NAD(+)] to synthesize sn-glycerol 3-phosphate. Second, the mitochondrial outer membrane enzyme glycerol-3-phosphate acyltransferase esterifies an acyl-group to the sn-1 position of sn-glycerol 3-phosphate to form 1-acyl-sn-glycerol 3-phosphate (lysophosphatidic acid or LPA). The next three steps are localized to the endoplasmic reticulum membrane. The enzyme 1-acyl-sn-glycerol-3-phosphate acyltransferase converts LPA into phosphatidic acid (1,2-diacyl-sn-glycerol 3-phosphate) by esterifying an acyl-group to the sn-2 position of the glycerol backbone. Next, magnesium-dependent phosphatidate phosphatase catalyzes the conversion of phosphatidic acid into diacylglycerol. Last, the enzyme diacylglycerol O-acyltransferase synthesizes triacylglycerol from diacylglycerol and a fatty acyl-CoA.

Steps
1. NADH + Dihydroxyacetone phosphate + Hydrogen Ion => NAD + Glycerol 3-phosphate; catalysed by Glycerol-3-phosphate dehydrogenase [NAD(+)], cytoplasmic (GPD1)
2. Tetradecanoyl-CoA + Glycerol 3-phosphate => Coenzyme A + LPA(14:0/0:0); catalysed by Glycerol-3-phosphate acyltransferase 1, mitochondrial (GPAM)
3. Eicosapentaenoyl-CoA + LPA(14:0/0:0) => Coenzyme A + PA(14:0/20:5(5Z,8Z,11Z,14Z,17Z)); catalysed by 1-acyl-sn-glycerol-3-phosphate acyltransferase alpha (AGPAT1)
4. Water + PA(14:0/20:5(5Z,8Z,11Z,14Z,17Z)) => DG(14:0/20:5(5Z,8Z,11Z,14Z,17Z)/0:0) + Phosphate; catalysed by Phosphatidate phosphatase LPIN1 (LPIN1)
5. Eicosapentaenoyl-CoA + DG(14:0/20:5(5Z,8Z,11Z,14Z,17Z)/0:0) => Coenzyme A + TG(14:0/20:5(5Z,8Z,11Z,14Z,17Z)/20:5(5Z,8Z,11Z,14Z,17Z)); catalysed by Diacylglycerol O-acyltransferase 1 (DGAT1)

Linked pathways
Glycolysis via Dihydroxyacetone phosphate

Proteins
Glycerol-3-phosphate acyltransferase 1, mitochondrial (GPAM, Q9HCL2); Glycerol-3-phosphate dehydrogenase [NAD(+)], cytoplasmic (GPD1, P21695); 1-acyl-sn-glycerol-3-phosphate acyltransferase alpha (AGPAT1, Q99943); Diacylglycerol O-acyltransferase 1 (DGAT1, O75907); Phosphatidate phosphatase LPIN1 (LPIN1, Q14693)

Metabolites
Coenzyme A; DG(14:0/20:5(5Z,8Z,11Z,14Z,17Z)/0:0); Dihydroxyacetone phosphate; Eicosapentaenoyl-CoA; Glycerol 3-phosphate; Hydrogen Ion; LPA(14:0/0:0); NAD; NADH; PA(14:0/20:5(5Z,8Z,11Z,14Z,17Z)); Phosphate; TG(14:0/20:5(5Z,8Z,11Z,14Z,17Z)/20:5(5Z,8Z,11Z,14Z,17Z)); Tetradecanoyl-CoA; Water

References
PMID 18238778, PMID 21873652, PMID 16214399, PMID 8944226, PMID 24549054, PMID 7772607, PMID 14702039, PMID 17974005